Galactose metabolism - Nostoc sp. PCC 7107
KEGG pathway nos00052
Organism: Nostoc sp. PCC 7107 (Prokaryotes > Bacteria > Cyanobacteriota > Nostoc)
Genes are placed on KEGG's reference pathway by orthology. The organism may not use every step.
Class: Metabolism > Carbohydrate metabolism

[Reactions]
UDP-alpha-D-galactose <=> UDP-glucose. UDP-glucose <=> UDP-alpha-D-galactose (R00291, EC 5.1.3.2). Catalysed by UDP-glucose 4-epimerase: Nos7107_3430.
alpha-D-Glucose <=> alpha-D-Glucose 6-phosphate. ATP + alpha-D-Glucose <=> ADP + alpha-D-Glucose 6-phosphate (R01786, EC 2.7.1.2). Catalysed by glucokinase: Nos7107_0535; glucokinase: Nos7107_0626, Nos7107_1587.
Sucrose => D-Glucose + D-Fructose. Sucrose + H2O <=> D-Fructose + D-Glucose (R00801, EC 3.2.1.20, 3.2.1.26). Catalysed by alpha-glucosidase: Nos7107_5359; beta-fructofuranosidase: Nos7107_3082.
Raffinose => Melibiose. Raffinose + H2O <=> Melibiose + D-Fructose (R02410, EC 3.2.1.26). Catalysed by beta-fructofuranosidase: Nos7107_3082.
Stachyose => D-Gal alpha 1->6D-Gal alpha 1->6D-Glucose. Stachyose + H2O <=> D-Gal alpha 1->6D-Gal alpha 1->6D-Glucose + D-Fructose (R03635, EC 3.2.1.26). Catalysed by beta-fructofuranosidase: Nos7107_3082.
D-Glucose 1-phosphate <=> UDP-glucose. UTP + D-Glucose 1-phosphate <=> Diphosphate + UDP-glucose (R00289, EC 2.7.7.9). Catalysed by UTP---glucose-1-phosphate uridylyltransferase: Nos7107_2317.
